Purine metabolism in an organism or community that the file does not name
Subsystem of Thaum_fixed (rlr2931/effective-tribble), a genome-scale metabolic model of an organism or community that the file does not name. It holds 43 reactions and 50 genes.
The model file names no subsystems; reactions are grouped by the subsystem or pathway that their identifiers have in BiGG, VMH, KEGG or MetaCyc, so a group may be only a fragment of its pathway.

- H2O + ATP → Phosphate + ADP in the cytoplasm. ATP phosphohydrolase (EC 3.6.1.3, 3.6.1.5, 3.6.1.8, 3.6.1.15), encoded by Nmar_1530 and Nmar_1080 and Nmar_1688 and Nmar_1689 and Nmar_1690 and Nmar_1691 and Nmar_1692 and Nmar_1693 and Nmar_1700 and Nmar_0483.
- AMP + ATP → 2 ADP in the cytoplasm. ATP:AMP phosphotransferase (EC 2.7.4.3), encoded by Nmar_0403.
- ATP + GDP → ADP + GTP in the cytoplasm. ATP:GDP phosphotransferase (EC 2.7.4.6), encoded by Nmar_0228.
- ATP + NDP ⇌ ADP + NTP in the cytoplasm. ATP:nucleoside-diphosphate phosphotransferase (EC 2.7.4.6), encoded by Nmar_0228.
- H2O + GTP → Phosphate + GDP in the cytoplasm. GTP phosphohydrolase (EC 3.6.1.5, 3.6.5.1, 3.6.5.2, 3.6.5.3), no gene assigned.
- ATP + IDP ⇌ ADP + ITP in the cytoplasm. ATP:IDP phosphotransferase (EC 2.7.4.6), encoded by Nmar_0228.
- H2O + ADPribose → AMP + ribose-5-phosphate in the cytoplasm. ADP-ribose ribophosphohydrolase (EC 3.6.1.13, 3.6.1.21, 3.6.1.53, 3.6.1.-), encoded by Nmar_1716.
- H2O + PRPP + L-Glutamine → PPi + L-Glutamate + 5-Phosphoribosylamine in the cytoplasm. 5-phosphoribosylamine:diphosphate phospho-alpha-D-ribosyltransferase (glutamate-amidating) (EC 2.4.2.14), encoded by Nmar_0781.
- ATP + Glycine + 5-Phosphoribosylamine → Phosphate + ADP + GAR in the cytoplasm. 5-Phospho-D-ribosylamine:glycine ligase (ADP-forming) (EC 6.3.4.13), encoded by Nmar_1119.
- 10-Formyltetrahydrofolate + GAR → Tetrahydrofolate + N-Formyl-GAR in the cytoplasm. 10-Formyltetrahydrofolate:5'-phosphoribosylglycinamide formyltransferase (EC 2.1.2.2), encoded by Nmar_1114.
- H2O + ATP + L-Glutamine + N-Formyl-GAR → Phosphate + ADP + L-Glutamate + 5'-Phosphoribosylformylglycinamidine in the cytoplasm. 5'-Phosphoribosylformylglycinamide:L-glutamine amido-ligase (ADP-forming) (EC 6.3.5.3), encoded by Nmar_0777 and Nmar_0780 and Nmar_0779.
- ATP + 5'-Phosphoribosylformylglycinamidine → Phosphate + ADP + AIR in the cytoplasm. 2-(Formamido)-N1-(5-phosphoribosyl)acetamidine cyclo-ligase (ADP-forming) (EC 6.3.3.1), encoded by Nmar_0582.
- ATP + H2CO3 + AIR → Phosphate + ADP + 5-phosphoribosyl-5-carboxyaminoimidazole in the cytoplasm. 5-amino-1-(5-phospho-D-ribosyl)imidazole:carbon-dioxide ligase (ADP-forming) (EC 6.3.4.18), encoded by Nmar_0846.
- 5-phosphoribosyl-5-carboxyaminoimidazole ⇌ 5'-Phosphoribosyl-4-carboxy-5-aminoimidazole in the cytoplasm. 5-carboxyamino-1-(5-phospho-D-ribosyl)imidazole carboxymutase (EC 5.4.99.18), encoded by Nmar_0847.
- ATP + L-Aspartate + 5'-Phosphoribosyl-4-carboxy-5-aminoimidazole → Phosphate + ADP + SAICAR in the cytoplasm. 1-(5-Phosphoribosyl)-5-amino-4-carboxyimidazole:L-aspartate ligase (ADP-forming) (EC 6.3.2.6), encoded by Nmar_0784.
- SAICAR ⇌ Fumarate + AICAR in the cytoplasm. 1-(5'-Phosphoribosyl)-5-amino-4-(N-succinocarboxamide)-imidazole AMP-lyase (EC 4.3.2.2), encoded by Nmar_1455.
- Adenylosuccinate ⇌ AMP + Fumarate in the cytoplasm. N6-(1,2-dicarboxyethyl)AMP AMP-lyase (fumarate-forming) (EC 4.3.2.2), encoded by Nmar_1455.
- ATP + Formate + AICAR → Phosphate + ADP + FAICAR in the cytoplasm. 5-formaminoimidazole-4-carboxamide-1-beta-D-ribofuranosyl 5'-monophosphate synthetase (EC 6.3.4.-), encoded by Nmar_0770 or Nmar_0872.
- H2O + IMP ⇌ FAICAR in the cytoplasm. IMP 1,2-hydrolase (decyclizing) (EC 2.1.2.3, 3.5.4.10), encoded by Nmar_0872.
- NAD + H2O + IMP ⇌ H+ + NADH + XMP in the cytoplasm. IMP:NAD + oxidoreductase (EC 1.1.1.205), encoded by Nmar_1569.
- ATP + NH3 + XMP → AMP + PPi + GMP in the cytoplasm. Xanthosine-5'-phosphate:ammonia ligase (AMP-forming) (EC 6.3.4.1, 6.3.5.2), encoded by Nmar_1573.
- ATP + GMP → ADP + GDP in the cytoplasm. ATP:GMP phosphotransferase (EC 2.7.4.8), no gene assigned.
- H2O + ATP + L-Glutamine + XMP → AMP + PPi + L-Glutamate + GMP in the cytoplasm. Xanthosine-5'-phosphate:L-glutamine amido-ligase (AMP-forming) (EC 6.3.5.2), encoded by Nmar_1573.
- L-Aspartate + GTP + IMP → Phosphate + GDP + Adenylosuccinate in the cytoplasm. IMP:L-aspartate ligase (GDP-forming) (EC 6.3.4.4), encoded by Nmar_1420.
- PRPP + Guanine → PPi + GMP in the cytoplasm. GMP:diphosphate 5-phospho-alpha-D-ribosyltransferase (EC 2.4.2.7, 2.4.2.8, 2.4.2.22), encoded by Nmar_1400.
- ATP + dAMP → ADP + dADP in the cytoplasm. ATP:dAMP phosphotransferase (EC 2.7.4.3, 2.7.4.11), encoded by Nmar_0403.
- ATP + dADP → ADP + dATP in the cytoplasm. ATP:dADP phosphotransferase (EC 2.7.4.6), encoded by Nmar_0228.
- dATP ⇌ PPi in the cytoplasm. DNA-directed DNA polymerase (EC 2.7.7.7), encoded by Nmar_0002 or Nmar_0642 or Nmar_0948 or Nmar_1056 or Nmar_1794.
- ATP + dGDP → ADP + dGTP in the cytoplasm. ATP:dGDP phosphotransferase (EC 2.7.4.6), encoded by Nmar_0228.
- dGTP ⇌ PPi in the cytoplasm. DNA-directed DNA polymerase (EC 2.7.7.7), encoded by Nmar_0002 or Nmar_0642 or Nmar_0948 or Nmar_1056 or Nmar_1794.
- ATP + dIDP ⇌ ADP + dITP in the cytoplasm. ATP:dIDP phosphotransferase (EC 2.7.4.6), encoded by Nmar_0228.
- PRPP + 5-Amino-4-imidazolecarboxyamide → PPi + AICAR in the cytoplasm. 1-(5'-Phosphoribosyl)-5-amino-4-imidazolecarboxamide:pyrophosphate phosphoribosyltransferase (EC 2.4.2.7), encoded by Nmar_1400.
- Phosphate + Adenosine → Adenine + Ribose 1-phosphate in the cytoplasm. purine-nucleoside phosphorylase (Adenosine) (EC 2.4.2.1), no gene assigned.
- Adenine + PRPP → AMP + PPi in the cytoplasm. AMP:diphosphate phospho-D-ribosyltransferase (EC 2.4.2.7, 2.4.2.8), encoded by Nmar_1400.
- H2O + Adenine → NH3 + HYXN in the cytoplasm. Adenine aminohydrolase (EC 3.5.4.2), encoded by Nmar_1578.
- ATP → PPi + RNA in the cytoplasm. RNA polymerase (EC 2.7.7.6, 2.7.7.19, 2.7.7.48), encoded by Nmar_0318 or Nmar_0346 or Nmar_0347 or Nmar_0348 or Nmar_0428 or Nmar_1032 or Nmar_1235 or Nmar_1236 or Nmar_1383 or Nmar_1757.
- H2O + 3-phosphoadenylylsulfate → Sulfate + Adenosine 3-5-bisphosphate in the cytoplasm. L-Phenylalanine ammonia-lyase (EC 3.6.1.9, 3.6.2.2), no gene assigned.
- ATP + Sulfate → PPi + APS in the cytoplasm. ATP:sulfate adenylyltransferase (EC 2.7.7.4), encoded by Nmar_0050.
- ATP + APS → ADP + 3-phosphoadenylylsulfate in the cytoplasm. ATP:adenylylsulfate 3'-phosphotransferase (EC 2.7.1.25), encoded by Nmar_0023.
- ATP + trdrd → H2O + dATP + trdox in the cytoplasm. 2'-Deoxyadenosine 5'-triphosphate:oxydized-thioredoxin 2'-oxidoreductase (EC 1.17.4.2), encoded by Nmar_1628.
- H2O + dGDP + trdox ⇌ GDP + trdrd in the cytoplasm. 2'-Deoxyguanosine 5'-diphosphate:oxidized-thioredoxin 2'-oxidoreductase (EC 1.17.4.1), encoded by Nmar_1627.
- ADP + trdrd → H2O + dADP + trdox in the cytoplasm. 2'-Deoxyadenosine 5'-diphosphate:oxidized-thioredoxin 2'-oxidoreductase (EC 1.17.4.1), encoded by Nmar_1627.
- GTP + trdrd → H2O + dGTP + trdox in the cytoplasm. 2'-Deoxyguanosine 5'-triphosphate:oxydized-thioredoxin 2'-oxidoreductase (EC 1.17.4.2), encoded by Nmar_1628.

Genes: Nmar_1530, Nmar_1080, Nmar_1688, Nmar_1689, Nmar_1690, Nmar_1691, Nmar_1692, Nmar_1693, Nmar_1700, Nmar_0483, Nmar_0403, Nmar_1400, Nmar_0228, Nmar_0023, Nmar_0050, Nmar_1716, Nmar_0781, Nmar_1455, Nmar_1569, Nmar_1420, Nmar_1573, Nmar_1578, Nmar_1628, Nmar_1627, Nmar_1119, Nmar_0582, Nmar_1114, Nmar_0777, Nmar_0780, Nmar_0779, Nmar_0784, Nmar_0770, Nmar_0872, Nmar_0846, Nmar_0847, Nmar_0002, Nmar_0642, Nmar_0948, Nmar_1056, Nmar_1794, Nmar_0318, Nmar_0346, Nmar_0347, Nmar_0348, Nmar_0428, Nmar_1032, Nmar_1235, Nmar_1236, Nmar_1383, Nmar_1757